iTZ479_v2 (SBGlab/SBG_GEMs): Purine Biosynthesis
Organism: Thermotoga maritima MSB8
13 reactions and 14 genes.

1. adenylosuccinate synthase (ADSS), EC 6.3.4.4
   L-Aspartate + GTP + IMP => N6-(1,2-Dicarboxyethyl)-AMP + GDP + 2 H+ + Phosphate  (cytoplasm)
   Genes: TM_1096

2. adenylsuccinate lyase (ADSL1r), EC 4.3.2.2
   N6-(1,2-Dicarboxyethyl)-AMP <=> AMP + Fumarate  (cytoplasm)
   Genes: TM_1095

3. adenylosuccinate lyase (ADSL2r), EC 4.3.2.2
   (S)-2-[5-Amino-1-(5-phospho-D-ribosyl)imidazole-4-carboxamido]succinate <=> 5-Amino-1-(5-Phospho-D-ribosyl)imidazole-4-carboxamide + Fumarate  (cytoplasm)
   Genes: TM_1095

4. phosphoribosylaminoimidazolecarboxamide formyltransferase (AICARTi)
   10-Formyltetrahydrofolate + 5-Amino-1-(5-Phospho-D-ribosyl)imidazole-4-carboxamide => 5-Formamido-1-(5-phospho-D-ribosyl)imidazole-4-carboxamide + 5,6,7,8-Tetrahydrofolate  (cytoplasm)
   Genes: TM_1249

5. IMP cyclohydrolase (IMPC), EC 2.1.2.3, 3.5.4.10
   H2O + IMP <=> 5-Formamido-1-(5-phospho-D-ribosyl)imidazole-4-carboxamide  (cytoplasm)
   Genes: TM_1249

6. phosphoribosylpyrophosphate synthetase (PRPPS), EC 2.7.6.1
   ATP + alpha-D-Ribose 5-phosphate <=> AMP + H+ + 5-Phospho-alpha-D-ribose 1-diphosphate  (cytoplasm)
   Genes: TM_1628

7. glutamine phosphoribosyldiphosphate amidotransferase (GLUPRT), EC 2.4.2.14
   L-Glutamine + H2O + 5-Phospho-alpha-D-ribose 1-diphosphate => L-Glutamate + Diphosphate + 5-Phospho-beta-D-ribosylamine  (cytoplasm)
   Genes: TM_1247

8. phosphoribosylglycinamide synthetase (PRAGS)
   ATP + Glycine + 5-Phospho-beta-D-ribosylamine => ADP + N1-(5-Phospho-D-ribosyl)glycinamide + H+ + Phosphate  (cytoplasm)
   Genes: TM_1250

9. phosphoribosylglycinamide formyltransferase, irreversible (GARFTi)
   10-Formyltetrahydrofolate + N1-(5-Phospho-D-ribosyl)glycinamide => N2-Formyl-N1-(5-phospho-D-ribosyl)glycinamide + H+ + 5,6,7,8-Tetrahydrofolate  (cytoplasm)
   Genes: TM_1248

10. phosphoribosylformylglycinamidine synthase (PRFGS), EC 6.3.5.3
   ATP + N2-Formyl-N1-(5-phospho-D-ribosyl)glycinamide + L-Glutamine + H2O => ADP + 2-(Formamido)-N1-(5-phospho-D-ribosyl)acetamidine + L-Glutamate + H+ + Phosphate  (cytoplasm)
   Genes: TM_1246 and TM_1245 and TM_1244

11. phosphoribosylaminoimidazole synthase (PRAIS), EC 6.3.3.1
   ATP + 2-(Formamido)-N1-(5-phospho-D-ribosyl)acetamidine => ADP + 5-amino-1-(5-phospho-D-ribosyl)imidazole + 2 H+ + Phosphate  (cytoplasm)
   Genes: TM_1251

12. phosphoribosylaminoimidazole carboxylase (AIRCr), EC 4.1.1.21
   5-amino-1-(5-phospho-D-ribosyl)imidazole + CO2 <=> 5-amino-1-(5-phospho-D-ribosyl)imidazole-4-carboxylate + H+  (cytoplasm)
   Genes: TM_0446 and TM_0447

13. phosphoribosylaminoimidazolesuccinocarboxamide synthase (PRASCS)
   5-amino-1-(5-phospho-D-ribosyl)imidazole-4-carboxylate + L-Aspartate + ATP <=> (S)-2-[5-Amino-1-(5-phospho-D-ribosyl)imidazole-4-carboxamido]succinate + ADP + H+ + Phosphate  (cytoplasm)
   Genes: TM_1243